AGORA2 Eubacterium rectale ERR1022318: Reactions with no subsystem
Organism: Eubacterium rectale ERR1022318
7 reactions and 16 genes.

- ADP [cytosol] + 4 proton [extracellular space] + hydrogenphosphate [cytosol] => ATP [cytosol] + Water [cytosol] + 3 proton [cytosol]. ATP synthase (four protons for one ATP) (EC 3.6.3.14), encoded by (ERR1022318.contigs.RAST.CDS.1281 or ERR1022318.contigs.RAST.CDS.1467) and unknown gene and (ERR1022318.contigs.RAST.CDS.1465 or ERR1022318.contigs.RAST.CDS.1283 or ERR1022318.contigs.RAST.CDS.122 or ERR1022318.contigs.RAST.CDS.550) and ERR1022318.contigs.RAST.CDS.1275 and (ERR1022318.contigs.RAST.CDS.1282 or ERR1022318.contigs.RAST.CDS.1466) and unknown gene and (ERR1022318.contigs.RAST.CDS.1468 or ERR1022318.contigs.RAST.CDS.1280) and unknown gene and (ERR1022318.contigs.RAST.CDS.1469 or ERR1022318.contigs.RAST.CDS.1279). MetaNetX MNXR81785.
- 2 proton [cytosol] + 0.5 O2 [cytosol] + Ubiquinol-8 [cytosol] => Water [cytosol] + 2 proton [extracellular space] + Ubiquinone-8 [cytosol]. cytochrome oxidase bd (ubiquinol-8: 2 protons) (EC 1.10.3.14), encoded by unknown genes and ERR1022318.contigs.RAST.CDS.2170 and unknown gene and ERR1022318.contigs.RAST.CDS.2171. MetaNetX MNXR55178.
- Reduced ferredoxin => Oxidized ferredoxin + Hydrogen in the cytosol. hydrogen:ferredoxin oxidoreductase (EC 1.12.7.2), no gene assigned.
- proton + Menaquinone 8 + Nicotinamide adenine dinucleotide - reduced => Menaquinol 8 + Nicotinamide adenine dinucleotide in the cytosol. NADH dehydrogenase (menaquinone-8 & 0 protons) (EC 1.6.5.3), encoded by ERR1022318.contigs.RAST.CDS.2837. MetaNetX MNXR83428.
- proton + Nicotinamide adenine dinucleotide - reduced + Ubiquinone-8 => Nicotinamide adenine dinucleotide + Ubiquinol-8 in the cytosol. NADH dehydrogenase (ubiquinone-8 ) (EC 1.6.5.3), encoded by ERR1022318.contigs.RAST.CDS.2837. MetaNetX MNXR83430.
- 2-Demethylmenaquinone 8 + proton + Nicotinamide adenine dinucleotide - reduced => 2-Demethylmenaquinol 8 + Nicotinamide adenine dinucleotide in the cytosol. NADH dehydrogenase (demethylmenaquinone-8 & 0 protons) (EC 1.6.5.3), encoded by ERR1022318.contigs.RAST.CDS.2837. MetaNetX MNXR26765.
- 0.0030965 10-Formyltetrahydrofolate + 0.0030965 2-Demethylmenaquinone 8 + 0.0030965 5-Methyltetrahydrofolate + 0.0030965 acyl carrier protein + 0.025011 Peptidoglycan polymer (n subunits) + 0.0030965 Adenosylcobalamin + 0.42793 L-alanine + 0.0030965 S-Adenosyl-L-methionine + 0.2467 L-arginine + 0.20083 L-asparagine + 0.20083 L-aspartate + 40.1102 ATP + 0.0030965 calcium(2+) + 0.0030965 Chloride + 0.010648 cardiolipin (tetraoctadecanoyl, n-C18:0) + 0.010648 cardiolipin (14-methyl-hexadecanoyl, anteiso-C17) + 0.010648 cardiolipin (15-methyl-hexadecanoyl, iso-C17) + 0.0030965 Coenzyme A + 0.0030965 Co2+ + 0.084104 CTP + 0.0030965 Cu2+ + 0.076147 L-cysteine + 0.018895 dATP + 0.01315 dCTP + 0.01315 dGTP + DNA replication + 0.018895 dTTP + 0.0030965 Flavin adenine dinucleotide oxidized + 0.0030965 Fe2+ + 0.0030965 Fe3+ + 0.21909 L-glutamine + 0.21909 L-glutamate + 0.50987 Glycine + 0.001806 glycerol teichoic acid (n=45), linked, unsubstituted + 0.001806 glycerol teichoic acid (n=45), linked, D-ala substituted + 0.001806 glycerol teichoic acid (n=45), linked, glucose substituted + 0.0030965 Reduced glutathione + 0.13541 GTP + 35.5403 Water + 0.079264 L-histidine + 0.2418 L-isoleucine + 0.0030965 potassium + 0.37539 L-leucine + 0.28544 L-lysine + 0.1278 L-methionine + 0.0030965 magnesium + 0.0030965 Mn2+ + 0.0030965 Menaquinone 8 + 0.0030965 Nicotinamide adenine dinucleotide + 0.0030965 Nicotinamide adenine dinucleotide phosphate + 0.010648 phosphatidylethanolamine (dioctadecanoyl, n-C18:0) + 0.010648 Phosphatidylethanolamine (14-methyl-hexadecanoyl, anteiso-C17) + 0.010648 Phosphatidylethanolamine (15-methyl-hexadecanoyl, iso-C17) + 0.010648 Phosphatidylglycerol (dioctadecanoyl, n-C18:0) + 0.010648 Phosphatidylglycerol (14-methyl-hexadecanoyl, anteiso-C17) + 0.010648 Phosphatidylglycerol (15-methyl-hexadecanoyl, iso-C17) + 0.15452 L-phenylalanine + 0.0030965 Protoheme + 0.18435 L-proline + Protein biosynthesis + 0.0030965 Putrescine + 0.0030965 Pyridoxal 5-phosphate + 0.0030965 Ubiquinone-8 + 0.0030965 Riboflavin + RNA transcription + 0.17946 L-serine + 0.0030965 Siroheme + 0.0030965 sulfate + 0.0030965 Spermidine + 0.001885 minor teichoic acid (acetylgalactosamine glucose phosphate, n=30) + 0.0030965 5,6,7,8-Tetrahydrofolate + 0.0030965 Thiamine diphosphate + 0.21107 L-threonine + 0.047202 L-tryptophan + 0.12068 L-tyrosine + 0.025011 Undecaprenyl diphosphate + 0.090832 UTP + 0.35223 L-valine + 0.0030965 Zinc => 0.025011 Peptidoglycan polymer (n-1 subunits) + 40 ADP + 0.0030965 apoprotein + Produced biomass + 0.0030965 Cobinamide + 0.0030965 5,6-Dimethylbenzimidazole + 40 proton + 39.9969 hydrogenphosphate + 0.48461 Diphosphate in the cytosol. bio1, no gene assigned.